# Cardiolipin Biosynthesis CL(18:2(9Z,12Z)/18:4(6Z,9Z,12Z,15Z)/18:1(9Z)/14:0) (SMP0217826)

Organism: Homo sapiens
Category: Metabolite Pathway / Metabolic

## Summary
Cardiolipin (CL) is an important component of the inner mitochondrial membrane where it constitutes about 20% of the total lipid composition. It is essential for the optimal function of numerous enzymes that are involved in mitochondrial energy metabolism (Wikipedia). Cardiolipin biosynthesis occurs mainly in the mitochondria, but there also exists an alternative synthesis route for CDP-diacylglycerol that takes place in the endoplasmic reticulum. This second route may supplement this pathway. All membrane-localized enzymes are coloured dark green in the image. First, dihydroxyacetone phosphate (or glycerone phosphate) from glycolysis is used by the cytosolic enzyme glycerol-3-phosphate dehydrogenase [NAD(+)] to synthesize sn-glycerol 3-phosphate. Second, the mitochondrial outer membrane enzyme glycerol-3-phosphate acyltransferase esterifies an acyl-group to the sn-1 position of sn-glycerol 3-phosphate to form 1-acyl-sn-glycerol 3-phosphate (lysophosphatidic acid or LPA). Third, the enzyme 1-acyl-sn-glycerol-3-phosphate acyltransferase converts LPA into phosphatidic acid (PA or 1,2-diacyl-sn-glycerol 3-phosphate) by esterifying an acyl-group to the sn-2 position of the glycerol backbone. PA is then transferred to the inner mitochondrial membrane to continue cardiolipin synthesis. Fourth, magnesium-dependent phosphatidate cytidylyltransferase catalyzes the conversion of PA into CDP-diacylglycerol. Fifth, CDP-diacylglycerol--glycerol-3-phosphate 3-phosphatidyltransferase synthesizes phosphatidylglycerophosphate (PGP). Sixth, phosphatidylglycerophosphatase and protein-tyrosine phosphatase dephosphorylates PGP to form phosphatidylglycerol (PG). Last, cardiolipin synthase catalyzes the synthesis of cardiolipin by transferring a phosphatidyl group from a second CDP-diacylglycerol to PG. It requires a divalent metal cation cofactor.

## References
PMID 16678169, PMID 21173190, PMID 22409430, PMID 16460752, PMID 24549054, PMID 7772607, PMID 14702039, PMID 17974005